AGORA2 Escherichia coli O104 H4 str 11 4632 C4: Glycolysis/gluconeogenesis
Organism: Escherichia coli O104 H4 str 11 4632 C4
38 reactions and 70 genes.

1. 6-phospho-beta-glucosidase, EC 3.2.1.86
   H2O + Salicin 6-phosphate → 2-(Hydroxymethyl)phenol + D-Glucose 6-phosphate  (cytosol)
   Genes: EUNG_RS17730 or WP_000012618.1 or WP_000110337.1 or WP_000078722.1 or WP_000643236.1 or WP_001387034.1 or EUNG_RS05340 or EUNG_RS10125

2. alpha-D-Glucose 6-phosphate ketol-isomerase, EC 5.3.1.9
   D-Glucose 6-phosphate ⇌ beta-D-glucose 6-phosphate  (cytosol)
   Genes: WP_000789986.1 or EUNG_RS03810

3. beta-D-Glucose 6-phosphate ketol-isomerase, EC 5.3.1.9
   beta-D-glucose 6-phosphate ⇌ D-Fructose 6-phosphate  (cytosol)
   Genes: EUNG_RS03810 or WP_000789986.1

4. Phosphofructokinase, EC 2.7.1.11
   ATP + D-Fructose 6-phosphate → ADP + D-Fructose 1,6-bisphosphate + H+  (cytosol)
   Genes: 1068620.3.1884_23.peg or 1068620.3.4405_22.peg

5. Fructose-Bisphosphate Aldolase, EC 4.1.2.13
   D-Fructose 1,6-bisphosphate ⇌ Dihydroxyacetone phosphate + Glyceraldehyde 3-phosphate  (cytosol)
   Genes: 1068620.3.2356_4.peg or 1068620.3.3210_5.peg

6. Triose-Phosphate Isomerase, EC 5.3.1.1
   Dihydroxyacetone phosphate ⇌ Glyceraldehyde 3-phosphate  (cytosol)
   Genes: 1068620.3.4408_45.peg

7. Glyceraldehyde-3-Phosphate Dehydrogenase, EC 1.2.1.12, 1.2.1.59
   Glyceraldehyde 3-phosphate + NAD+ + phosphate ⇌ 3-Phospho-D-glyceroyl phosphate + H+ + NADH  (cytosol)
   Genes: 1068620.3.1470_11.peg

8. Acylphosphatase, EC 3.6.1.7
   3-Phospho-D-glyceroyl phosphate + H2O → 3-Phospho-D-glycerate + H+ + phosphate  (cytosol)
   Genes: EUNG_RS21210

9. Phosphoglycerate Kinase, EC 2.7.2.3
   3-Phospho-D-glycerate + ATP ⇌ 3-Phospho-D-glyceroyl phosphate + ADP  (cytosol)
   Genes: 1068620.3.3211_30.peg

10. Diphosphoglyceromutase, EC 5.4.2.4
   3-Phospho-D-glyceroyl phosphate ⇌ 2,3-bisphosphonato-D-glycerate(5-) + H+  (cytosol)
   Genes: EUNG_RS14285

11. Phosphoglycerate Mutase, EC 5.4.2.1, 5.4.2.11, 5.4.2.12
   D-Glycerate 2-phosphate ⇌ 3-Phospho-D-glycerate  (cytosol)
   Genes: 1068620.3.4964_33.peg or 1068620.3.544_33.peg

12. Fructose-Bisphosphatase, EC 3.1.3.11
   D-Fructose 1,6-bisphosphate + H2O → D-Fructose 6-phosphate + phosphate  (cytosol)
   Genes: 1068620.3.3220_10.peg or 1068620.3.4414_10.peg or 1068620.3.4764_8.peg

13. Glucose-6-Phosphate Isomerase, EC 5.3.1.9
   D-Glucose 6-phosphate ⇌ D-Fructose 6-phosphate  (cytosol)
   Genes: 1068620.3.4514_27.peg

14. phosphoglucomutase, EC 5.4.2.2
   beta D-Glucose 1-phosphate ⇌ beta-D-glucose 6-phosphate  (cytosol)
   Genes: (WP_000775799.1 or EUNG_RS18635) or (WP_000775799.1 or EUNG_RS18635)

15. Phosphoglucomutase, EC 5.4.2.2, 5.4.2.5, 5.4.2.8
   D-Glucose 1-phosphate ⇌ D-Glucose 6-phosphate  (cytosol)
   Genes: (EUNG_RS22865 or WP_000974363.1) or (EUNG_RS18635 or WP_000775799.1)

16. Salicin 6 phosphate glucohydrolase, EC 3.2.1.86
   H2O + Salicin 6-phosphate → 2-(Hydroxymethyl)phenol + beta-D-glucose 6-phosphate  (cytosol)
   Genes: EUNG_RS11120 or (WP_000078722.1 or WP_001387034.1 or WP_000643236.1 or EUNG_RS10125 or EUNG_RS05340 or WP_000012618.1 or EUNG_RS17730 or WP_000110337.1) or (WP_000012618.1 or EUNG_RS17730 or WP_000110337.1 or WP_001387034.1 or WP_000643236.1 or EUNG_RS10125 or EUNG_RS05340 or WP_000078722.1)

17. Arbutin 6-phosphate glucohydrolase, EC 3.2.1.86
   Arbutin 6-phosphate + H2O → D-Glucose 6-phosphate + Hydroquinone  (cytosol)
   Genes: WP_000110337.1 or EUNG_RS17730 or WP_000012618.1 or EUNG_RS05340 or EUNG_RS10125 or WP_000643236.1 or WP_001387034.1 or WP_000078722.1

18. Arbutin 6-phosphate glucohydrolase, EC 3.2.1.86
   Arbutin 6-phosphate + H2O → beta-D-glucose 6-phosphate + Hydroquinone  (cytosol)
   Genes: EUNG_RS11120 or (WP_000078722.1 or EUNG_RS05340 or EUNG_RS10125 or WP_000643236.1 or WP_001387034.1 or WP_000110337.1 or WP_000012618.1 or EUNG_RS17730) or (WP_000078722.1 or WP_000643236.1 or WP_001387034.1 or EUNG_RS05340 or EUNG_RS10125 or EUNG_RS17730 or WP_000012618.1 or WP_000110337.1)

19. alpha-D-Hexose 1-phosphate 1,6-phosphomutase
   alpha-D-Hexose 1-phosphate ⇌ alpha-D-Hexose 6-phosphate  (cytosol)
   Genes: EUNG_RS18635 or WP_000775799.1

20. alcohol dehydrogenase (ethanol), EC 1.1.1.1, 1.1.1.71
   Ethanol + NAD+ ⇌ Acetaldehyde + H+ + NADH  (cytosol)
   Genes: (EUNG_RS29535 or EUNG_RS02445 or EUNG_RS24480 or EUNG_RS04555 or WP_001386983.1 or EUNG_RS06255 or EUNG_RS18015 or WP_000061766.1 or WP_000737352.1 or EUNG_RS19290) or (EUNG_RS29535 or EUNG_RS02445 or EUNG_RS24480 or EUNG_RS04555 or WP_000061766.1 or WP_001386983.1 or EUNG_RS18015 or EUNG_RS06255 or EUNG_RS19290 or WP_000737352.1)

21. Aldehyde Dehydrogenase (Acetaldehyde, NAD), EC 1.2.1.3, 1.2.1.5
   Acetaldehyde + H2O + NAD+ → Acetate + 2 H+ + NADH  (cytosol)
   Genes: WP_000115944.1 or WP_000183978.1 or WP_001075711.1 or WP_000153502.1

22. Acetyl Coenzyme A Synthetase, EC 6.2.1.1
   Acetate + ATP + CoA → Acetyl-CoA + AMP + Diphosphate  (cytosol)
   Genes: EUNG_RS03580 or WP_000078239.1

23. pyruvate dehydrogenase (dihydrolipoamide) reversible, EC 2.3.1.12
   S-Acetyldihydrolipoamide + CoA ⇌ Acetyl-CoA + dihydrolipoamide  (cytosol)
   Genes: EUNG_RS01230

24. pyruvate dehydrogenase (dihydrolipoamide dehydrogenase), EC 1.8.1.4
   dihydrolipoamide + NAD+ → H+ + lipoamide + NADH  (cytosol)
   Genes: EUNG_RS01225 or EUNG_RS01225 or EUNG_RS24600

25. aldehyde dehydrogenase D glyceraldehyde NAD
   D-Glyceraldehyde + H2O + NAD+ → D-glycerate + 2 H+ + NADH  (cytosol)
   Genes: WP_001075711.1 or WP_000153502.1 or WP_000183978.1 or WP_000115944.1

26. 6-phospho-beta-glucosidase, EC 3.2.1.86
   6-Phospho-beta-D-glucosyl-(1,4)-D-glucose + H2O → D-Glucose 6-phosphate + D-glucose  (cytosol)
   Genes: (EUNG_RS10125 or EUNG_RS05340 or WP_001387034.1 or WP_000643236.1 or WP_000078722.1 or WP_000110337.1 or EUNG_RS17730 or WP_000012618.1) or (WP_001387034.1 or WP_000643236.1 or EUNG_RS10125 or EUNG_RS05340 or WP_000078722.1 or EUNG_RS17730 or WP_000012618.1 or WP_000110337.1)

27. aldose 1-epimerase (glucose), reversible, EC 5.1.3.3
   beta D-glucose ⇌ D-glucose  (cytosol)
   Genes: (EUNG_RS22560 or EUNG_RS04540) or EUNG_RS22545

28. Hexokinase (D-Glucose:ATP), EC 2.7.1.1, 2.7.1.2
   ATP + D-glucose → ADP + D-Glucose 6-phosphate + H+  (cytosol)
   Genes: WP_000170346.1 or EUNG_RS12575

29. Enolase, EC 4.2.1.11
   D-Glycerate 2-phosphate ⇌ H2O + Phosphoenolpyruvate  (cytosol)
   Genes: 1068620.3.3049_3.peg

30. Pyruvate Kinase, EC 2.7.1.40
   ADP + H+ + Phosphoenolpyruvate → ATP + Pyruvate  (cytosol)
   Genes: 1068620.3.1783_36.peg or 1068620.3.2024_36.peg

31. L-Lactate Dehydrogenase, EC 1.1.1.27
   L-lactate + NAD+ ⇌ H+ + NADH + Pyruvate  (cytosol)
   Genes: EUNG_RS06150 or EUNG_RS06150

32. phosphoenolpyruvate synthase, EC 2.7.9.2
   ATP + H2O + Pyruvate → AMP + 2 H+ + Phosphoenolpyruvate + phosphate  (cytosol)
   Genes: EUNG_RS16650 or WP_000069375.1

33. fructose-1-phosphate kinase, EC 2.7.1.56
   ATP + D-Fructose 1-phosphate → ADP + D-Fructose 1,6-bisphosphate + H+  (cytosol)
   Genes: ((WP_000091263.1 or EUNG_RS13715) and unknown gene) or (WP_000053415.1 or EUNG_RS22555)

34. Glucose-1-phosphatase, irreversible
   D-Glucose 1-phosphate + H2O → D-glucose + phosphate  (cytosol)
   Genes: EUNG_RS21040

35. glucose-1-phosphate adenylyltransferase, EC 2.7.7.27
   ATP + D-Glucose 1-phosphate + H+ → ADP alpha-D-glucoside(2-) + Diphosphate  (cytosol)
   Genes: unknown gene and (WP_000253975.1 or EUNG_RS07190)

36. ATPD-glucose 6-phosphotransferase, EC 2.7.1.1
   ATP + beta D-glucose → ADP + beta-D-glucose 6-phosphate + H+  (cytosol)
   Genes: WP_000170346.1 or EUNG_RS12575

37. 3-Phospho-D-erythronate hydro-lyase
   3-Phospho-D-erythronate ⇌ H2O + Phosphoenol-4-deoxy-3-tetrulosonate  (cytosol)
   Genes: WP_001255609.1 or EUNG_RS13290

38. Phosphofructokinase, EC 2.7.1.11
   ATP + D-Tagatose 6-phosphate → ADP + H+ + D-Tagatose 1,6-biphosphate  (cytosol)
   Genes: (unknown gene and (WP_000091263.1 or EUNG_RS13715)) or EUNG_RS04360 or (EUNG_RS22555 or WP_000053415.1)